A KEGG organism pathway
Organism: Shewanella woodyi (Prokaryotes > Bacteria > other Gammaproteobacteria > Shewanella) (part 2 of 2)
Genes are placed on KEGG's reference pathway by orthology. The organism may not use every step.

Reaction sequence 10
3. 2-Oxo-3-hydroxy-4-phosphobutanoate <=> O-Phospho-4-hydroxy-L-threonine. O-Phospho-4-hydroxy-L-threonine + 2-Oxoglutarate <=> 2-Oxo-3-hydroxy-4-phosphobutanoate + L-Glutamate (R05085, EC 2.6.1.52). Catalysed by phosphoserine aminotransferase: Swoo_2307.
4. O-Phospho-4-hydroxy-L-threonine => 2-Amino-3-oxo-4-phosphonooxybutyrate. O-Phospho-4-hydroxy-L-threonine + NAD+ <=> 2-Amino-3-oxo-4-phosphonooxybutyrate + NADH + H+ (R05681, EC 1.1.1.262). Catalysed by 4-hydroxythreonine-4-phosphate dehydrogenase: Swoo_1015.
5. 2-Amino-3-oxo-4-phosphonooxybutyrate => 3-Amino-2-oxopropyl phosphate. 2-Amino-3-oxo-4-phosphonooxybutyrate <=> 3-Amino-2-oxopropyl phosphate + CO2 (R07406, EC 1.1.1.262). Catalysed by 4-hydroxythreonine-4-phosphate dehydrogenase: Swoo_1015.
6. 3-Amino-2-oxopropyl phosphate => Pyridoxine phosphate. 3-Amino-2-oxopropyl phosphate + 1-Deoxy-D-xylulose 5-phosphate <=> Pyridoxine phosphate + Orthophosphate + 2 H2O (R05838, EC 2.6.99.2). Catalysed by pyridoxine 5-phosphate synthase: Swoo_1246.
7. Pyridoxine phosphate => Pyridoxal phosphate. Pyridoxine phosphate + Oxygen <=> Hydrogen peroxide + Pyridoxal phosphate (R00278, EC 1.4.3.5). Catalysed by pyridoxamine 5'-phosphate oxidase: Swoo_2060.

Reaction sequence 11
1. UMP <=> UDP. ATP + UMP <=> ADP + UDP (R00158, EC 2.7.4.22). Catalysed by uridylate kinase: Swoo_3279.
2. UDP <=> UTP. ATP + UDP <=> ADP + UTP (R00156, EC 2.7.4.6). Catalysed by nucleoside-diphosphate kinase: Swoo_1783.
3. UTP => CTP. ATP + UTP + Ammonia <=> ADP + Orthophosphate + CTP (R00571, EC 6.3.4.2). Catalysed by CTP synthase: Swoo_3351. Alternatively: ATP + UTP + L-Glutamine + H2O <=> ADP + Orthophosphate + CTP + L-Glutamate (R00573, EC 6.3.4.2). Catalysed by CTP synthase: Swoo_3351.
4. CTP <=> CDP. ATP + CDP <=> ADP + CTP (R00570, EC 2.7.4.6). Catalysed by nucleoside-diphosphate kinase: Swoo_1783.

Reaction sequence 12
1. L-Aspartate => Iminoaspartate. L-Aspartate + Oxygen <=> Iminoaspartate + Hydrogen peroxide (R00481, EC 1.4.3.16). Catalysed by L-aspartate oxidase: Swoo_1236.
2. Iminoaspartate => Quinolinate. Quinolinate + 2 H2O + Orthophosphate <=> Iminoaspartate + Glycerone phosphate (R04292, EC 2.5.1.72). Catalysed by quinolinate synthase: Swoo_2281.
3. Quinolinate => Nicotinate D-ribonucleotide. Reaction R03348 (Swoo_0315), as in step 7 of reaction sequence 7.
4. Nicotinate D-ribonucleotide => Deamino-NAD+. Reaction R03005 (Swoo_3705), as in step 8 of reaction sequence 7.
5. Deamino-NAD+ => NAD+. Reaction R00189 (Swoo_2791), as in step 9 of reaction sequence 7.

Reaction sequence 13
1. Pantothenate => D-4'-Phosphopantothenate. ATP + Pantothenate <=> ADP + D-4'-Phosphopantothenate (R03018, EC 2.7.1.33). Catalysed by type I pantothenate kinase: Swoo_4705.
2. D-4'-Phosphopantothenate => (R)-4'-Phosphopantothenoyl-L-cysteine. CTP + D-4'-Phosphopantothenate + L-Cysteine <=> CMP + Diphosphate + (R)-4'-Phosphopantothenoyl-L-cysteine (R04231, EC 6.3.2.5). Catalysed by phosphopantothenoylcysteine decarboxylase / phosphopantothenate---cysteine ligase: Swoo_4562.
3. (R)-4'-Phosphopantothenoyl-L-cysteine => Pantetheine 4'-phosphate. (R)-4'-Phosphopantothenoyl-L-cysteine <=> Pantetheine 4'-phosphate + CO2 (R03269, EC 4.1.1.36). Catalysed by phosphopantothenoylcysteine decarboxylase / phosphopantothenate---cysteine ligase: Swoo_4562.
4. Pantetheine 4'-phosphate => Dephospho-CoA. ATP + Pantetheine 4'-phosphate <=> Diphosphate + Dephospho-CoA (R03035, EC 2.7.7.3). Catalysed by pantetheine-phosphate adenylyltransferase: Swoo_0076.
5. Dephospho-CoA => CoA. ATP + Dephospho-CoA <=> ADP + CoA (R00130, EC 2.7.1.24). Catalysed by dephospho-CoA kinase: Swoo_0302.

Reaction sequence 14
1. Pimeloyl-[acyl-carrier protein] => 8-Amino-7-oxononanoate. Pimeloyl-[acyl-carrier protein] + L-Alanine <=> 8-Amino-7-oxononanoate + Acyl-carrier protein + CO2 (R10124, EC 2.3.1.47). Catalysed by 8-amino-7-oxononanoate synthase: Swoo_1867.
2. New starting compound: Pimeloyl-CoA => 8-Amino-7-oxononanoate. Pimeloyl-CoA + L-Alanine <=> 8-Amino-7-oxononanoate + CoA + CO2 (R03210, EC 2.3.1.47). Catalysed by 8-amino-7-oxononanoate synthase: Swoo_1867.
3. 8-Amino-7-oxononanoate => 7,8-Diaminononanoate. S-Adenosyl-L-methionine + 8-Amino-7-oxononanoate <=> S-Adenosyl-4-methylthio-2-oxobutanoate + 7,8-Diaminononanoate (R03231, EC 2.6.1.62). Catalysed by adenosylmethionine---8-amino-7-oxononanoate aminotransferase: Swoo_1865.
4. 7,8-Diaminononanoate => Dethiobiotin. ATP + 7,8-Diaminononanoate + CO2 <=> ADP + Orthophosphate + Dethiobiotin (R03182, EC 6.3.3.3). Catalysed by dethiobiotin synthetase: Swoo_1869.
5. Dethiobiotin => Biotin. Dethiobiotin + Sulfur donor + 2 S-Adenosyl-L-methionine + 2 e- + 2 H+ <=> Biotin + 2 L-Methionine + 2 5'-Deoxyadenosine (R01078, EC 2.8.1.6). Catalysed by biotin synthase: Swoo_1866.

Reaction sequence 15
1. GTP => (8S)-3',8-Cyclo-7,8-dihydroguanosine 5'-triphosphate. GTP + S-Adenosyl-L-methionine + Reduced acceptor <=> (8S)-3',8-Cyclo-7,8-dihydroguanosine 5'-triphosphate + 5'-Deoxyadenosine + L-Methionine + Acceptor (R09394, EC 4.1.99.22). Catalysed by GTP 3',8-cyclase: Swoo_0082, Swoo_4793.
2. (8S)-3',8-Cyclo-7,8-dihydroguanosine 5'-triphosphate => Precursor Z. (8S)-3',8-Cyclo-7,8-dihydroguanosine 5'-triphosphate + H2O <=> Precursor Z + Diphosphate (R11372, EC 4.6.1.17). Catalysed by cyclic pyranopterin monophosphate synthase: Swoo_4791.
3. Precursor Z => Molybdopterin. Precursor Z + 2 Thiocarboxy-[sulfur-carrier protein] <=> Molybdopterin + 2 Sulfur-carrier protein (R09395, EC 2.8.1.12). Catalysed by molybdopterin synthase catalytic subunit: Swoo_4789.
4. Molybdopterin => Adenylated molybdopterin. ATP + Molybdopterin <=> Diphosphate + Adenylated molybdopterin (R09726, EC 2.7.7.75). Catalysed by molybdopterin adenylyltransferase: Swoo_4792; molybdopterin adenylyltransferase: Swoo_4871.
5. Adenylated molybdopterin => Molybdoenzyme molybdenum cofactor. Adenylated molybdopterin + Molybdate <=> Molybdoenzyme molybdenum cofactor + AMP + H2O (R09735, EC 2.10.1.1). Catalysed by molybdopterin molybdotransferase: Swoo_0083, Swoo_4769.

Reaction sequence 16
1. IMP => N6-(1,2-Dicarboxyethyl)-AMP. GTP + IMP + L-Aspartate <=> GDP + Orthophosphate + N6-(1,2-Dicarboxyethyl)-AMP (R01135, EC 6.3.4.4). Catalysed by adenylosuccinate synthase: Swoo_4219.
2. N6-(1,2-Dicarboxyethyl)-AMP => AMP. N6-(1,2-Dicarboxyethyl)-AMP <=> Fumarate + AMP (R01083, EC 4.3.2.2). Catalysed by adenylosuccinate lyase: Swoo_2707.
3. AMP => ADP. ATP + AMP <=> 2 ADP (R00127, EC 2.7.4.3). Catalysed by adenylate kinase: Swoo_1798.
4. ADP => ATP. ATP + NDP <=> ADP + Nucleoside triphosphate (R00331, EC 2.7.4.6). Catalysed by nucleoside-diphosphate kinase: Swoo_1783.

Reaction sequence 17
1. Tetrahydrofolate => 5,10-Methylenetetrahydrofolate. 5,10-Methylenetetrahydrofolate + Glycine + H2O <=> Tetrahydrofolate + L-Serine (R00945, EC 2.1.2.1). Catalysed by glycine hydroxymethyltransferase: Swoo_1380.
2. 5,10-Methylenetetrahydrofolate <=> 5,10-Methenyltetrahydrofolate. 5,10-Methylenetetrahydrofolate + NADP+ <=> 5,10-Methenyltetrahydrofolate + NADPH (R01220, EC 1.5.1.5). Catalysed by methylenetetrahydrofolate dehydrogenase (NADP+) / methenyltetrahydrofolate cyclohydrolase: Swoo_3115.
3. 5,10-Methenyltetrahydrofolate <=> 10-Formyltetrahydrofolate. 5,10-Methenyltetrahydrofolate + H2O <=> 10-Formyltetrahydrofolate + H+ (R01655, EC 3.5.4.9). Catalysed by methylenetetrahydrofolate dehydrogenase (NADP+) / methenyltetrahydrofolate cyclohydrolase: Swoo_3115.
4. 10-Formyltetrahydrofolate => Tetrahydrofolate. Tetrahydrofolate + Formate + ATP <=> ADP + Orthophosphate + 10-Formyltetrahydrofolate (R00943, EC 6.3.4.3). Catalysed by formate--tetrahydrofolate ligase: Swoo_4339.

Reaction sequence 18
1. Octanoyl-[acp] => [Lipoyl-carrier protein E2]-N6-octanoyl-L-lysine. Octanoyl-[acp] + Lipoyl-carrier protein E2 <=> [Lipoyl-carrier protein E2]-N6-octanoyl-L-lysine + Acyl-carrier protein (R12427, EC 2.3.1.181). Catalysed by lipoyl(octanoyl) transferase: Swoo_3714.
2. [Lipoyl-carrier protein E2]-N6-octanoyl-L-lysine => Enzyme N6-(dihydrolipoyl)lysine. [Lipoyl-carrier protein E2]-N6-octanoyl-L-lysine + [Fe-S] cluster scaffold protein carrying a [4Fe-4S]2+ cluster + 2 S-Adenosyl-L-methionine + 2 Reduced [2Fe-2S] ferredoxin + 8 H+ <=> Enzyme N6-(dihydrolipoyl)lysine + [Fe-S] cluster scaffold protein + 2 Hydrogen sulfide + 4 Fe2+ + 2 L-Methionine + 2 5'-Deoxyadenosine + 2 Oxidized [2Fe-2S] ferredoxin (R12423, EC 2.8.1.8). Catalysed by lipoyl synthase: Swoo_3715.
3. From the substrate of step 1: Octanoyl-[acp] => [Glycine cleavage system H]-N6-octanoyl-L-lysine. Octanoyl-[acp] + Glycine cleavage system H <=> [Glycine cleavage system H]-N6-octanoyl-L-lysine + Acyl-carrier protein (R12428, EC 2.3.1.181). Catalysed by lipoyl(octanoyl) transferase: Swoo_3714.
4. [Glycine cleavage system H]-N6-octanoyl-L-lysine => Dihydrolipoylprotein. [Glycine cleavage system H]-N6-octanoyl-L-lysine + [Fe-S] cluster scaffold protein carrying a [4Fe-4S]2+ cluster + 2 S-Adenosyl-L-methionine + 2 Reduced [2Fe-2S] ferredoxin + 8 H+ <=> Dihydrolipoylprotein + [Fe-S] cluster scaffold protein + 2 Hydrogen sulfide + 4 Fe2+ + 2 L-Methionine + 2 5'-Deoxyadenosine + 2 Oxidized [2Fe-2S] ferredoxin (R12424, EC 2.8.1.8). Catalysed by lipoyl synthase: Swoo_3715.

Reaction sequence 19
1. L-Glutamate => gamma-L-Glutamyl-L-cysteine. ATP + L-Glutamate + L-Cysteine <=> ADP + Orthophosphate + gamma-L-Glutamyl-L-cysteine (R00894, EC 6.3.2.2). Catalysed by glutamate---cysteine ligase: Swoo_3326.
2. gamma-L-Glutamyl-L-cysteine => Glutathione. ATP + gamma-L-Glutamyl-L-cysteine + Glycine <=> ADP + Orthophosphate + Glutathione (R00497, EC 6.3.2.3). Catalysed by glutathione synthase: Swoo_0914, Swoo_2096, Swoo_4135.

Reaction sequence 20 (genes listed for only part of it)
1. Malonyl-[acyl-carrier protein] => Malonyl-[acp] methyl ester. S-Adenosyl-L-methionine + Malonyl-[acyl-carrier protein] <=> S-Adenosyl-L-homocysteine + Malonyl-[acp] methyl ester (R09543, EC 2.1.1.197). Catalysed by malonyl-CoA O-methyltransferase: Swoo_1868.
2. Malonyl-[acp] methyl ester => 3-Ketoglutaryl-[acp] methyl ester. Malonyl-[acp] methyl ester + Malonyl-[acyl-carrier protein] <=> 3-Ketoglutaryl-[acp] methyl ester + CO2 + Acyl-carrier protein (R10115, EC 2.3.1.179, 2.3.1.41). Catalysed by 3-oxoacyl-[acyl-carrier-protein] synthase I: Swoo_3008, Swoo_4609; 3-oxoacyl-[acyl-carrier-protein] synthase II: Swoo_2044, Swoo_4612.
3. 3-Ketoglutaryl-[acp] methyl ester => 3-Hydroxyglutaryl-[acp] methyl ester. 3-Ketoglutaryl-[acp] methyl ester + NADPH + H+ <=> 3-Hydroxyglutaryl-[acp] methyl ester + NADP+ (R10116, EC 1.1.1.100). Catalysed by 3-oxoacyl-[acyl-carrier protein] reductase: Swoo_2042, Swoo_3196, Swoo_4611.
4. 3-Hydroxyglutaryl-[acp] methyl ester => Enoylglutaryl-[acp] methyl ester. 3-Hydroxyglutaryl-[acp] methyl ester <=> Enoylglutaryl-[acp] methyl ester + H2O (R10117, EC 4.2.1.59). Catalysed by 3-hydroxyacyl-[acyl-carrier-protein] dehydratase: Swoo_3270.
5. Enoylglutaryl-[acp] methyl ester => Glutaryl-[acp] methyl ester. Reaction R10118. No gene is listed for this step.
6. Glutaryl-[acp] methyl ester => 3-Ketopimeloyl-[acp] methyl ester. Glutaryl-[acp] methyl ester + Malonyl-[acyl-carrier protein] <=> 3-Ketopimeloyl-[acp] methyl ester + CO2 + Acyl-carrier protein (R10119, EC 2.3.1.179, 2.3.1.41). Catalysed by 3-oxoacyl-[acyl-carrier-protein] synthase I: Swoo_3008, Swoo_4609; 3-oxoacyl-[acyl-carrier-protein] synthase II: Swoo_2044, Swoo_4612.
7. 3-Ketopimeloyl-[acp] methyl ester => 3-Hydroxypimeloyl-[acp] methyl ester. 3-Ketopimeloyl-[acp] methyl ester + NADPH + H+ <=> 3-Hydroxypimeloyl-[acp] methyl ester + NADP+ (R10120, EC 1.1.1.100). Catalysed by 3-oxoacyl-[acyl-carrier protein] reductase: Swoo_2042, Swoo_3196, Swoo_4611.
8. 3-Hydroxypimeloyl-[acp] methyl ester => Enoylpimeloyl-[acp] methyl ester. 3-Hydroxypimeloyl-[acp] methyl ester <=> Enoylpimeloyl-[acp] methyl ester + H2O (R10121, EC 4.2.1.59). Catalysed by 3-hydroxyacyl-[acyl-carrier-protein] dehydratase: Swoo_3270.
9. Enoylpimeloyl-[acp] methyl ester => Pimeloyl-[acyl-carrier protein] methyl ester. Reaction R10122. No gene is listed for this step.
10. Pimeloyl-[acyl-carrier protein] methyl ester => Pimeloyl-[acyl-carrier protein]. Pimeloyl-[acyl-carrier protein] methyl ester + H2O <=> Pimeloyl-[acyl-carrier protein] + Methanol (R09725, EC 3.1.1.85). Catalysed by pimeloyl-[acyl-carrier protein] methyl ester esterase: Swoo_0156.

Reaction sequence 21 (genes listed for only part of it)
1. L-Glutamyl-tRNA(Glu) => (S)-4-Amino-5-oxopentanoate. Reaction R04109 (Swoo_3686), as in step 2 of reaction sequence 1.
2. (S)-4-Amino-5-oxopentanoate => 5-Aminolevulinate. Reaction R02272 (Swoo_1171), as in step 3 of reaction sequence 1.
3. 5-Aminolevulinate => Porphobilinogen. Reaction R00036 (Swoo_0518), as in step 4 of reaction sequence 1.
4. Porphobilinogen => Hydroxymethylbilane. Reaction R00084 (Swoo_0483), as in step 5 of reaction sequence 1.
5. Hydroxymethylbilane => Uroporphyrinogen III. Reaction R03165 (Swoo_0482), as in step 6 of reaction sequence 1.
6. Uroporphyrinogen III => Precorrin 2. 2 S-Adenosyl-L-methionine + Uroporphyrinogen III <=> 2 S-Adenosyl-L-homocysteine + Precorrin 2 (R03194, EC 2.1.1.107). Catalysed by uroporphyrin-III C-methyltransferase: Swoo_0787, Swoo_1872; uroporphyrin-III C-methyltransferase: Swoo_0481.
7. Precorrin 2 => Sirohydrochlorin. Precorrin 2 + NAD+ <=> Sirohydrochlorin + NADH + H+ (R03947, EC 1.3.1.76). Catalysed by precorrin-2 dehydrogenase: Swoo_1762.
8. Sirohydrochlorin => Siroheme. Reaction R02864. No gene is listed for this step.

Reaction sequence 22
1. L-Glutamine => Carbamoyl phosphate. 2 ATP + L-Glutamine + HCO3- + H2O <=> 2 ADP + Orthophosphate + L-Glutamate + Carbamoyl phosphate (R00575, EC 6.3.5.5). Catalysed by carbamoyl-phosphate synthase large subunit: Swoo_3577; carbamoyl-phosphate synthase small subunit: Swoo_3578.
2. Carbamoyl phosphate => N-Carbamoyl-L-aspartate. Carbamoyl phosphate + L-Aspartate <=> Orthophosphate + N-Carbamoyl-L-aspartate (R01397, EC 2.1.3.2). Catalysed by aspartate carbamoyltransferase catalytic subunit: Swoo_1172.
3. N-Carbamoyl-L-aspartate => (S)-Dihydroorotate. (S)-Dihydroorotate + H2O <=> N-Carbamoyl-L-aspartate (R01993, EC 3.5.2.3). Catalysed by dihydroorotase: Swoo_3761.
4. (S)-Dihydroorotate => Orotate. (S)-Dihydroorotate + Quinone <=> Orotate + Hydroquinone (R01868, EC 1.3.5.2). Catalysed by dihydroorotate dehydrogenase: Swoo_2141.
5. Orotate + 5-Phospho-alpha-D-ribose 1-diphosphate => Orotidine 5'-phosphate. Orotidine 5'-phosphate + Diphosphate <=> Orotate + 5-Phospho-alpha-D-ribose 1-diphosphate (R01870, EC 2.4.2.10). Catalysed by orotate phosphoribosyltransferase: Swoo_4567.
6. Orotidine 5'-phosphate => UMP. Orotidine 5'-phosphate <=> UMP + CO2 (R00965, EC 4.1.1.23). Catalysed by orotidine-5'-phosphate decarboxylase: Swoo_2315.

Reaction sequence 23 (genes listed for only part of it)
1. L-Valine <=> 3-Methyl-2-oxobutanoic acid. L-Valine + 2-Oxoglutarate <=> 3-Methyl-2-oxobutanoic acid + L-Glutamate (R01214, EC 2.6.1.42). Catalysed by branched-chain amino acid aminotransferase: Swoo_0406, Swoo_0444.
2. 3-Methyl-2-oxobutanoic acid => 2-Dehydropantoate. 5,10-Methylenetetrahydrofolate + 3-Methyl-2-oxobutanoic acid + H2O <=> Tetrahydrofolate + 2-Dehydropantoate (R01226, EC 2.1.2.11). Catalysed by 3-methyl-2-oxobutanoate hydroxymethyltransferase: Swoo_3802.
3. 2-Dehydropantoate => (R)-Pantoate. (R)-Pantoate + NADP+ <=> 2-Dehydropantoate + NADPH + H+ (R02472, EC 1.1.1.169). Catalysed by 2-dehydropantoate 2-reductase: Swoo_3648.
4. New starting compound: L-Aspartate => beta-Alanine. Reaction R00489. No gene is listed for this step.
5. (R)-Pantoate + beta-Alanine => Pantothenate. ATP + (R)-Pantoate + beta-Alanine <=> AMP + Diphosphate + Pantothenate (R02473, EC 6.3.2.1). Catalysed by pantoate--beta-alanine ligase: Swoo_3803.

Further reactions
  Coproporphyrin III => Fe-coproporphyrin III. Fe-coproporphyrin III + 2 H+ <=> Coproporphyrin III + Fe2+ (R11329, EC 4.99.1.9). Catalysed by protoporphyrin/coproporphyrin ferrochelatase: Swoo_1335.
  D-Glucose 1-phosphate => UDP-glucose. UTP + D-Glucose 1-phosphate <=> Diphosphate + UDP-glucose (R00289, EC 2.7.7.9). Catalysed by UTP--glucose-1-phosphate uridylyltransferase: Swoo_1714.
  L-Gulonate => L-Gulono-1,4-lactone. L-Gulono-1,4-lactone + H2O <=> L-Gulonate (R02933, EC 3.1.1.17). Catalysed by gluconolactonase: Swoo_3940.
  Thiamin monophosphate => Thiamine. Thiamin monophosphate + H2O <=> Thiamine + Orthophosphate (R02135, EC 3.1.3.1). Catalysed by alkaline phosphatase: Swoo_1207, Swoo_1349, Swoo_1350, Swoo_4136.
  8-Amino-7-(carboxyamino)nonanoate => Dethiobiotin. 8-Amino-7-(carboxyamino)nonanoate + ATP <=> Dethiobiotin + ADP + Orthophosphate (R12934, EC 6.3.3.3). Catalysed by dethiobiotin synthetase: Swoo_1869.
  Chorismate => 4-Amino-4-deoxychorismate. Chorismate + L-Glutamine <=> 4-Amino-4-deoxychorismate + L-Glutamate (R01716, EC 2.6.1.85). Catalysed by para-aminobenzoate synthetase component II: Swoo_4160; para-aminobenzoate synthetase component I: Swoo_2226.
  4-Amino-4-deoxychorismate => 4-Aminobenzoate. 4-Amino-4-deoxychorismate <=> 4-Aminobenzoate + Pyruvate (R05553, EC 4.1.3.38). Catalysed by 4-amino-4-deoxychorismate lyase: Swoo_1980.
  Heme => Heme O. Heme + H2O + trans,trans-Farnesyl diphosphate <=> Heme O + Diphosphate (R07411, EC 2.5.1.141). Catalysed by heme o synthase: Swoo_0170, Swoo_0429.
  Heme O => Heme A. Heme O + H2O + 2 Acceptor <=> Heme A + 2 Reduced acceptor (R07412, EC 1.17.99.9). Catalysed by heme a synthase: Swoo_0171.
  GTP => 7,8-Dihydroneopterin 3'-triphosphate. GTP + H2O <=> 7,8-Dihydroneopterin 3'-triphosphate + Formate (R00424, EC 3.5.4.16). Catalysed by GTP cyclohydrolase IA: Swoo_4566.
  4-Methyl-5-(2-phosphooxyethyl)thiazole + 4-Amino-5-hydroxymethyl-2-methylpyrimidine diphosphate => Thiamin monophosphate. 4-Amino-5-hydroxymethyl-2-methylpyrimidine diphosphate + 4-Methyl-5-(2-phosphooxyethyl)thiazole <=> Diphosphate + Thiamin monophosphate (R03223, EC 2.5.1.3). Catalysed by hydroxymethylpyrimidine kinase / phosphomethylpyrimidine kinase / thiamine-phosphate diphosphorylase: Swoo_2591.
  NAD+ => NADP+. ATP + NAD+ <=> ADP + NADP+ (R00104, EC 2.7.1.23). Catalysed by NAD+ kinase: Swoo_3480.
  6-Hydroxymethyl-7,8-dihydropterin diphosphate => N-[(7,8-Dihydropterin-6-yl)methyl]-4-(beta-D-ribofuranosyl)aniline 5'-phosphate. 6-Hydroxymethyl-7,8-dihydropterin diphosphate + 4-(beta-D-Ribofuranosyl)aniline 5'-phosphate <=> N-[(7,8-Dihydropterin-6-yl)methyl]-4-(beta-D-ribofuranosyl)aniline 5'-phosphate + Diphosphate (R10339, EC 2.5.1.105). Catalysed by 7,8-dihydropterin-6-yl-methyl-4-(beta-D-ribofuranosyl)aminobenzene 5'-phosphate synthase: Swoo_1375.
  Dihydrofolate <=> Folate. Dihydrofolate + NAD+ <=> Folate + NADH + H+ (R02235, EC 1.5.1.3). Catalysed by dihydrofolate reductase: Swoo_1009.
  Folate => Tetrahydrofolate. Tetrahydrofolate + 2 NAD+ <=> Folate + 2 NADH + 2 H+ (R00937, EC 1.5.1.3). Catalysed by dihydrofolate reductase: Swoo_1009.
  Tetrahydrofolate <=> THF-L-glutamate. ATP + Tetrahydrofolate + L-Glutamate <=> ADP + Orthophosphate + THF-L-glutamate (R00942, EC 6.3.2.17). Catalysed by dihydrofolate synthase / folylpolyglutamate synthase: Swoo_2983.
  Folate => Tetrahydrofolate. Tetrahydrofolate + 2 NADP+ <=> Folate + 2 NADPH + 2 H+ (R00940, EC 1.5.1.3). Catalysed by dihydrofolate reductase: Swoo_1009.
  Dihydrofolate <=> Folate. Dihydrofolate + NADP+ <=> Folate + NADPH + H+ (R02236, EC 1.5.1.3). Catalysed by dihydrofolate reductase: Swoo_1009.
  4-Amino-5-hydroxymethyl-2-methylpyrimidine => 4-Amino-2-methyl-5-(phosphooxymethyl)pyrimidine. ATP + 4-Amino-5-hydroxymethyl-2-methylpyrimidine <=> ADP + 4-Amino-2-methyl-5-(phosphooxymethyl)pyrimidine (R03471, EC 2.7.1.49). Catalysed by hydroxymethylpyrimidine kinase / phosphomethylpyrimidine kinase / thiamine-phosphate diphosphorylase: Swoo_2591.
  Enzyme N6-(dihydrolipoyl)lysine <=> Enzyme N6-(lipoyl)lysine. Enzyme N6-(dihydrolipoyl)lysine + NAD+ <=> Enzyme N6-(lipoyl)lysine + NADH + H+ (R07618, EC 1.8.1.4). Catalysed by dihydrolipoyl dehydrogenase: Swoo_0321.
  Pyridoxal <=> Pyridoxal phosphate. ATP + Pyridoxal <=> ADP + Pyridoxal phosphate (R00174, EC 2.7.1.35). Catalysed by pyridoxine kinase: Swoo_4637.
  L-Methionine => S-Adenosyl-L-methionine. Orthophosphate + Diphosphate + S-Adenosyl-L-methionine <=> ATP + L-Methionine + H2O (R00177, EC 2.5.1.6). Catalysed by S-adenosylmethionine synthetase: Swoo_0588, Swoo_0875.
  Cob(I)alamin => Cobamide coenzyme. ATP + Cob(I)alamin <=> Triphosphate + Cobamide coenzyme (R01492, EC 2.5.1.17). Catalysed by cob(I)alamin adenosyltransferase: Swoo_4080.
  Pyridoxine <=> Pyridoxine phosphate. ATP + Pyridoxine <=> ADP + Pyridoxine phosphate (R01909, EC 2.7.1.35). Catalysed by pyridoxine kinase: Swoo_4637.
  3-(4-Hydroxyphenyl)pyruvate => Homogentisate. 3-(4-Hydroxyphenyl)pyruvate + Oxygen <=> Homogentisate + CO2 (R02521, EC 1.13.11.27). Catalysed by 4-hydroxyphenylpyruvate dioxygenase: Swoo_1932.
  L-Cysteine => [Enzyme]-S-sulfanylcysteine. [Enzyme]-cysteine + L-Cysteine <=> [Enzyme]-S-sulfanylcysteine + L-Alanine (R07460, EC 2.8.1.7). Catalysed by cysteine desulfurase: Swoo_0566, Swoo_1776.
  Reduced FMN => Dimethylbenzimidazole. Reduced FMN + Oxygen <=> Dimethylbenzimidazole + D-Erythrose 4-phosphate + H2O (R09083, EC 1.13.11.79). Catalysed by 5,6-dimethylbenzimidazole synthase: Swoo_1863.
  7,8-Dihydrobiopterin => Tetrahydrobiopterin. Tetrahydrobiopterin + NADP+ <=> 7,8-Dihydrobiopterin + NADPH + H+ (R11765, EC 1.5.1.3). Catalysed by dihydrofolate reductase: Swoo_1009.
  THF-polyglutamate <=> THF-polyglutamate. ATP + THF-polyglutamate(n) + L-Glutamate <=> ADP + Orthophosphate + THF-polyglutamate(n+1) (R04241, EC 6.3.2.17). Catalysed by dihydrofolate synthase / folylpolyglutamate synthase: Swoo_2983.

Other genes on the map
  Swoo_3515: Sterol-binding domain protein [K24843]

This pathway is Biosynthesis of cofactors - Shewanella woodyi.
KEGG pathway swd01240

Modules complete in this genome
  Riboflavin biosynthesis, plants and bacteria, GTP => riboflavin/FMN/FAD (M00125)
  Tetrahydrofolate biosynthesis, GTP => THF (M00126)
  Thiamine biosynthesis, prokaryotes, AIR (+ DXP/tyrosine) => TMP/TPP (M00127)
  Adenine ribonucleotide biosynthesis, IMP => ADP,ATP (M00049)
  Pyrimidine ribonucleotide biosynthesis, UMP => UDP/UTP,CDP/CTP (M00052)
  C1-unit interconversion, prokaryotes (M00140)
  NAD biosynthesis, aspartate => quinolinate => NAD (M00115)
  Menaquinone biosynthesis, chorismate (+ polyprenyl-PP) => menaquinol (M00116)
  Ubiquinone biosynthesis, prokaryotes, chorismate (+ polyprenyl-PP) => ubiquinol (M00117)
  Glutathione biosynthesis, glutamate => glutathione (M00118)
  Coenzyme A biosynthesis, pantothenate => CoA (M00120)
  Heme biosynthesis, plants and bacteria, glutamate => heme (M00121)
  Cobalamin biosynthesis, cobyrinate a,c-diamide => cobalamin (M00122)
  Biotin biosynthesis, pimeloyl-ACP/CoA => biotin (M00123)
  Pyridoxal phosphate biosynthesis, erythrose-4P => pyridoxal-P (M00124)
  Lipoic acid biosynthesis, plants and bacteria, octanoyl-ACP => dihydrolipoyl-E2/H (M00881)
  Molybdenum cofactor biosynthesis, GTP => molybdenum cofactor (M00880)
  NAD biosynthesis, tryptophan => quinolinate => NAD (M00912)
  Ubiquinone biosynthesis, O2-independent, prokaryotes, chorismate (+ polyprenyl-PP) => ubiquinol (M00989)
